Pyrimidine metabolism in Streptomyces sp. PAMC26508
Subsystem of Path2Models BMID000000142637, a genome-scale metabolic model of Streptomyces sp. PAMC26508. It holds 69 reactions and 49 genes.
The model assigns no subsystems; reactions are grouped by the KEGG pathway of their KEGG reaction, so a group may be only a fragment of its pathway. Arrows are two-way because the pipeline did not curate directions.

reaction | equation | compartment | EC | gene rule | PMID
MNXR56029_i: ATP:UMP phosphotransferase | UDP + ADP <-> ATP + UMP(2-) | intracellular | 2.7.4.14, 2.7.4.22, 2.7.4.25, 2.7.4.4 | F750_5159 or F750_1610 | -
MNXR56037_i: UMP:diphosphate phospho-alpha-D-ribosyltransferase | uracil + 5-phosphoribosyl diphosphate <-> diphosphate(3-) + UMP(2-) | intracellular | 2.4.2.9 | F750_1244 or F750_3724 | -
MNXR55810_i: Orotidine-5'-phosphate:diphosphate phospho-alpha-D-ribosyl-transferase | orotate + 5-phosphoribosyl diphosphate <-> diphosphate(3-) + orotidine 5'-phosphate(3-) | intracellular | 2.4.2.10 | F750_3391 | -
MNXR3967_i: orotidine-5'-phosphate carboxy-lyase (UMP-forming) | H(+) + orotidine 5'-phosphate(3-) <-> CO(2) + UMP(2-) | intracellular | 4.1.1.23 | F750_1237 | -
MNXR5306_i: ATP:uridine 5'-phosphotransferase | H(+) + ADP + UMP(2-) <-> uridine + ATP | intracellular | 2.7.1.48 | F750_4454 | -
MNXR59210_i: UTP:uridine 5'-phosphotransferase | 2 H(+) + UDP + UMP(2-) <-> UTP (3-) + uridine | intracellular | 2.7.1.48 | F750_4454 | -
MNXR56043_i: GTP:uridine 5'-phosphotransferase | H(+) + uridine + GTP <-> H(+) + GDP(2-) + UMP(2-) | intracellular | 2.7.1.48 | F750_4454 | -
MNXR55181_i: GTP:cytidine 5'-phosphotransferase | H(+) + cytidine + GTP <-> H(+) + GDP(2-) + CMP | intracellular | 2.7.1.-, 2.7.1.48 | F750_4454 | -
MNXR56044_i: ITP:uridine 5'-phosphotransferase | 2 H(+) + UMP(2-) + IDP <-> uridine + ITP(3-) | intracellular | 2.7.1.48 | F750_4454 | -
MNXR59209_i: ITP:cytidine 5'-phosphotransferase | 2 H(+) + CMP + IDP <-> cytidine + ITP(3-) | intracellular | 2.7.1.48 | F750_4454 | -
MNXR1376_i: ATP:cytidine 5'-phosphotransferase | H(+) + CMP + ADP <-> ATP + cytidine | intracellular | 2.7.1.-, 2.7.1.48, 2.7.1.76 | F750_4454 | -
MNXR59163_i: UTP:cytidine 5'-phosphotransferase | 2 H(+) + UDP + CMP <-> UTP (3-) + cytidine | intracellular | 2.7.1.48 | F750_4454 | -
MNXR59265_i: dATP:cytidine 5'-phosphotransferase | H(+) + CMP + dADP <-> dATP + cytidine | intracellular | 2.7.1.48 | F750_4454 | -
MNXR59318_i: dGTP:cytidine 5'-phosphotransferase | 2 H(+) + CMP + dGDP <-> cytidine + dGTP(3-) | intracellular | 2.7.1.48 | F750_4454 | -
MNXR59319_i: dTTP:cytidine 5'-phosphotransferase | 2 H(+) + dTDP + CMP <-> cytidine + dTTP(3-) | intracellular | 2.7.1.48 | F750_4454 | -
MNXR59359_i: dCTP:cytidine 5'-phosphotransferase | 2 H(+) + CMP + dCDP <-> cytidine + dCTP(3-) | intracellular | 2.7.1.48 | F750_4454 | -
MNXR59360_i: dUTP:cytidine 5'-phosphotransferase | 2 H(+) + CMP + dUDP <-> cytidine + dUTP(3-) | intracellular | 2.7.1.48 | F750_4454 | -
MNXR3877_i: Cytidine-5'-monophosphate phosphohydrolase | H2O + CMP <-> cytidine + phosphate | intracellular | 3.1.3.1, 3.1.3.2, 3.1.3.5 | F750_3897 | -
MNXR1374_i: Cytidine aminohydrolase | H(+) + H2O + cytidine <-> NH4(+) + uridine | intracellular | 3.5.4.5 | F750_4436 | -
MNXR1476_i: CTP aminohydrolase | H(+) + H2O + CTP(3-) <-> UTP (3-) + NH4(+) | intracellular | 3.5.4.13 | F750_3414 | -
MNXR1317_i: UTP:ammonia ligase (ADP-forming) | 2 H(+) + CTP(3-) + ADP + phosphate <-> UTP (3-) + NH4(+) + ATP | intracellular | 6.3.4.2 | F750_1630 | -
MNXR1475_i: dCTP aminohydrolase | H(+) + H2O + dCTP(3-) <-> NH4(+) + dUTP(3-) | intracellular | 3.5.4.13, 3.5.4.14 | F750_3414 | -
MNXR59355_i: dUTP:uridine 5'-phosphotransferase | 2 H(+) + dUDP + UMP(2-) <-> uridine + dUTP(3-) | intracellular | 2.7.1.48 | F750_4454 | -
MNXR1816_i: dUTP nucleotidohydrolase | H2O + dUTP(3-) <-> H(+) + diphosphate(3-) + dUMP | intracellular | 3.6.1.19, 3.6.1.23 | F750_5372 or F750_2728 or F750_2937 | -
MNXR16754_i: 5,10-methylenetetrahydrofolate,NADPH:dUMP C-methyltransferase | H(+) + (6R)-5,10-methylenetetrahydrofolate + dUMP + NADPH <-> dTMP + NADP(+) + (6S)-5,6,7,8-tetrahydrofolate | intracellular | 2.1.1.148 | F750_5251 | -
MNXR55303_i: ATP:dTMP phosphotransferase | dTDP + ADP <-> dTMP + ATP | intracellular | 2.7.4.12, 2.7.4.9 | F750_3300 or F750_7097 | -
MNXR3878_i: Thymidylate 5'-phosphohydrolase | H2O + dTMP <-> thymidine + phosphate | intracellular | 3.1.3.35, 3.1.3.5 | F750_3897 | -
MNXR5091_i: ATP:thymidine 5'-phosphotransferase | H(+) + dTMP + ADP <-> ATP + thymidine | intracellular | 2.7.1.21 | F750_5355 | -
MNXR5093_i: thymidine:phosphate deoxy-alpha-D-ribosyltransferase | thymidine + phosphate <-> thymine + 2-deoxy-alpha-D-ribose 1-phosphate(2-) | intracellular | 2.4.2.2, 2.4.2.4 | F750_4437 | -
MNXR1813_i: deoxyuridine:orthophosphate 2-deoxy-D-ribosyltransferase | 2'-deoxyuridine + phosphate <-> uracil + 2-deoxy-alpha-D-ribose 1-phosphate(2-) | intracellular | 2.4.2.1, 2.4.2.2, 2.4.2.23, 2.4.2.4 | F750_4462 or F750_4437 | -
MNXR5117_i: NADPH:oxidized-thioredoxin oxidoreductase | H(+) + thioredoxin disulfide + NADPH <-> thioredoxin + NADP(+) | intracellular | 1.6.4.5, 1.8.1.9 | F750_3584 | -
MNXR8993_i: 3-hydroxypropionate:NADP+ oxidoreductase | H(+) + 3-oxopropanoate + NADPH <-> NADP(+) + 3-hydroxypropanoate | intracellular | 1.1.1.-, 1.1.1.298 | F750_4589 | -
MNXR55892_i: 2'-Deoxyuridine 5'-diphosphate:oxidized-thioredoxin 2'-oxidoreductase | thioredoxin + UDP <-> thioredoxin disulfide + H2O + dUDP | intracellular | 1.17.4.1 | F750_4758 or F750_4759 or F750_5314 | -
MNXR55763_i: ATP:dUDP phosphotransferase | H(+) + ATP + dUDP <-> dUTP(3-) + ADP | intracellular | 2.7.4.6 | F750_2438 | -
MNXR56041_i: ATP:dUMP phosphotransferase | dUDP + ADP <-> dUMP + ATP | intracellular | 2.7.4.14, 2.7.4.22, 2.7.4.25, 2.7.4.4, 2.7.4.9, 2.7.4.- | F750_3300 or F750_7097 | -
MNXR1812_i: ATP:deoxyuridine 5'-phosphotransferase | H(+) + dUMP + ADP <-> ATP + 2'-deoxyuridine | intracellular | 2.7.1.21, 2.7.1.76 | F750_5355 | -
MNXR1478_i: Deoxycytidine aminohydrolase | H(+) + H2O + 2'-deoxycytidine <-> NH4(+) + 2'-deoxyuridine | intracellular | 3.5.4.14, 3.5.4.5 | F750_4436 | -
MNXR55890_i: 2'-Deoxycytidine diphosphate:oxidized-thioredoxin 2'-oxidoreductase | thioredoxin + CDP <-> thioredoxin disulfide + H2O + dCDP | intracellular | 1.17.4.1 | F750_4758 or F750_4759 or F750_5314 | -
MNXR59354_i: dCTP:uridine 5'-phosphotransferase | 2 H(+) + dCDP + UMP(2-) <-> uridine + dCTP(3-) | intracellular | 2.7.1.48 | F750_4454 | -
MNXR55764_i: ATP:dCDP phosphotransferase | H(+) + ATP + dCDP <-> dCTP(3-) + ADP | intracellular | 2.7.4.6 | F750_2438 | -
MNXR14584_i: Deoxycytidine triphosphate:DNA deoxynucleotidyltransferase (DNA-directed) | diphosphate(3-) + DNA <-> dCTP(3-) + DNA | intracellular | 2.7.7.7 | F750_1689 or F750_1849 or F750_1925 or F750_2382 or F750_3289 or F750_3299 or F750_3369 or F750_3570 or F750_3751 or F750_5670 | -
MNXR14585_i: deoxythymidine triphosphate:DNA deoxynucleotidyltransferase (DNA-directed) | diphosphate(3-) + DNA <-> dTTP(3-) + DNA | intracellular | 2.7.7.7 | F750_1689 or F750_1849 or F750_1925 or F750_2382 or F750_3289 or F750_3299 or F750_3369 or F750_3570 or F750_3751 or F750_5670 | -
MNXR59320_i: dTTP:uridine 5'-phosphotransferase | 2 H(+) + dTDP + UMP(2-) <-> uridine + dTTP(3-) | intracellular | 2.7.1.48 | F750_4454 | -
MNXR55761_i: ATP:dTDP phosphotransferase | H(+) + dTDP + ATP <-> dTTP(3-) + ADP | intracellular | 2.7.4.6 | F750_2438 | -
MNXR59266_i: dATP:uridine 5'-phosphotransferase | H(+) + dADP + UMP(2-) <-> dATP + uridine | intracellular | 2.7.1.48 | F750_4454 | -
MNXR59295_i: dGTP:uridine 5'-phosphotransferase | 2 H(+) + dGDP + UMP(2-) <-> uridine + dGTP(3-) | intracellular | 2.7.1.48 | F750_4454 | -
MNXR3875_i: Uridine 5'-monophosphate phosphohydrolase | H2O + UMP(2-) <-> uridine + phosphate | intracellular | 3.1.3.1, 3.1.3.2, 3.1.3.25, 3.1.3.31, 3.1.3.5, 3.1.4.16 | F750_3897 | -
MNXR55188_i: ATP:dCMP phosphotransferase | dCDP + ADP <-> dCMP(2-) + ATP | intracellular | 2.7.4.14, 2.7.4.25, 2.7.4.- | F750_1610 | -
MNXR3876_i: 2'-Deoxycytidine 5'-monophosphate phosphohydrolase | H2O + dCMP(2-) <-> 2'-deoxycytidine + phosphate | intracellular | 3.1.3.-, 3.1.3.5 | F750_3897 | -
MNXR55753_i: dCDP nucleotidohydrolase | H2O + dCDP <-> H(+) + dCMP(2-) + phosphate | intracellular | 3.6.1.12, 3.6.1.15, 3.6.1.19, 3.6.1.6, 3.6.1.9 | F750_1610 | -
MNXR59158_i: UTP:RNA uridylyltransferase | diphosphate(3-) + A 3'-phosphopolynucleotide <-> UTP (3-) + A 3'-phosphopolynucleotide | intracellular | 2.7.7.48, 2.7.7.52, 2.7.7.6 | F750_1234 or F750_4252 or F750_4253 or F750_4291 | -
MNXR59153_i: polyribonucleotide:phosphate uridylyltransferase | UDP + A 3'-phosphopolynucleotide <-> A 3'-phosphopolynucleotide + phosphate | intracellular | 2.7.7.8 | F750_5245 | -
MNXR59157_i: CTP:RNA cytidylyltransferase (DNA-directed) | A 3'-phosphopolynucleotide + CTP(3-) <-> diphosphate(3-) + A 3'-phosphopolynucleotide | intracellular | 2.7.7.48, 2.7.7.6 | F750_1234 or F750_4252 or F750_4253 or F750_4291 | -
MNXR59155_i: polyribonucleotide:phosphate cytidylyltransferase | CDP + A 3'-phosphopolynucleotide <-> A 3'-phosphopolynucleotide + phosphate | intracellular | 2.7.7.8 | F750_5245 | -
MNXR3903_i: Uridine triphosphate pyrophosphohydrolase | H(+) + diphosphate(3-) + UMP(2-) <-> UTP (3-) + H2O | intracellular | 3.1.3.31, 3.1.4.1, 3.6.1.19, 3.6.1.23, 3.6.1.8, 3.6.1.9 | F750_2728 or F750_2937 | -
MNXR55759_i: ATP:UDP phosphotransferase | H(+) + UDP + ATP <-> UTP (3-) + ADP | intracellular | 2.7.4.6 | F750_2438 | -
MNXR32700_i: UTP:L-glutamine amido-ligase (ADP-forming) | 2 H(+) + CTP(3-) + ADP + L-glutamate + phosphate <-> UTP (3-) + H2O + ATP + L-glutamine zwitterion | intracellular | 6.3.4.2 | F750_1630 | -
MNXR33037_i: hydrogen-carbonate:L-glutamine amido-ligase (ADP-forming, carbamate-phosphorylating) | H2O + 2 ATP + L-glutamine zwitterion + bicarbonate <-> 2 H(+) + carbamoyl phosphate(2-) + 2 ADP + L-glutamate + phosphate | intracellular | 6.3.5.5 | F750_1239 or F750_1240 | -
MNXR856_i: carbamoyl-phosphate:L-aspartate carbamoyltransferase | H(+) + N-carbamoyl-L-aspartate(2-) + phosphate <-> carbamoyl phosphate(2-) + L-aspartate(1-) | intracellular | 2.1.3.2 | F750_1243 | -
MNXR9364_i: (S)-dihydroorotate:fumarate oxidoreductase | orotate + succinate(2-) <-> (S)-dihydroorotate + fumarate(2-) | intracellular | 1.3.98.1 | F750_1238 | -
MNXR1576_i: (S)-dihydroorotate amidohydrolase | H2O + (S)-dihydroorotate <-> H(+) + N-carbamoyl-L-aspartate(2-) | intracellular | 3.5.2.3 | F750_0364 or F750_1242 | -
MNXR59294_i: (S)-dihydroorotate:quinone oxidoreductase | orotate + a quinol <-> a quinone + (S)-dihydroorotate | intracellular | 1.3.5.2 | F750_1238 | -
MNXR5700_i: (S)-dihydroorotate:NAD+ oxidoreductase | H(+) + NADH(2-) + orotate <-> (S)-dihydroorotate + NAD(+) | intracellular | 1.3.1.14, 1.3.3.2, 1.3.99.11 | F750_1238 | -
MNXR1580_i: 5,6-Dihydrouracil amidohydrolase | H2O + 5,6-dihydrouracil <-> H(+) + N-carbamoyl-beta-alaninate | intracellular | 3.5.2.2 | F750_5889 | -
MNXR55760_i: ATP:CDP phosphotransferase | H(+) + CDP + ATP <-> CTP(3-) + ADP | intracellular | 2.7.4.3, 2.7.4.6 | F750_2438 | -
MNXR55182_i: ATP:CMP phosphotransferase | CDP + ADP <-> ATP + CMP | intracellular | 2.7.4.14, 2.7.4.25, 2.7.4.3 | F750_1610 | -
MNXR55230_i: 5,6-Dihydrothymine amidohydrolase | H2O + 5,6-dihydrothymine <-> H(+) + 3-ureido-isobutyrate | intracellular | 3.5.2.2 | F750_5889 | -
MNXR34_i: 2',3'-Cyclic UMP 3'-nucleotidohydrolase | H2O + 2',3'-cyclic UMP <-> H(+) + 3'-UMP | intracellular | 3.1.4.16 | F750_1861 | -
MNXR35_i: 2',3'-Cyclic CMP 3'-nucleotidohydrolase | H2O + 2',3'-cyclic CMP <-> H(+) + 3'-CMP | intracellular | 3.1.4.16 | F750_1861 | -